One subsystem of AGORA 1.03 Lactobacillus ruminis ATCC 25644, a genome-scale metabolic model of Lactobacillus ruminis ATCC 25644: 6 reactions and 5 genes.

- D-Fructose 1-phosphate <-> Dihydroxyacetone phosphate + D-Glyceraldehyde in the cytosol. D-Fructose 1-Phosphate D-Glyceraldehyde-3-Phosphate-Lyase (EC 4.1.2.13), encoded by 525362.3.peg.399.
- ATP + D-Mannose -> ADP + H+ + D-Mannose 6-phosphate in the cytosol. Hexokinase (D-Mannose:ATP) (EC 2.7.1.1, 2.7.1.7), no gene assigned.
- D-Mannose 6-phosphate <-> D-Fructose 6-phosphate in the cytosol. Mannose-6-Phosphate Isomerase (EC 5.3.1.8), encoded by 525362.3.peg.1351.
- D-Fructose 6-phosphate + phosphate -> Acetyl phosphate + D-Erythrose 4-phosphate + H2O in the cytosol. D-Fructose-6-phosphate D-erythrose-4-phosphate-lyase, encoded by 525362.3.peg.218.
- D-Mannose 1-phosphate <-> D-Mannose 6-phosphate in the cytosol. Phosphomannomutase (EC 5.4.2.8), encoded by 525362.3.peg.1721.
- ATP + D-Fructose -> ADP + D-Fructose 6-phosphate + H+ in the cytosol. Hexokinase (D-Fructose:ATP) (EC 2.7.1.1, 2.7.1.4), encoded by 525362.3.peg.621.

Subsystem: Fructose and mannose metabolism